1950488.0 (lanl/friendlyNets): Amino sugar and nucleotide sugar metabolism
Organism: Bacteroidales bacterium UBA3543
9 reactions and 6 genes.
The model file names no subsystems; reactions are grouped by the subsystem or pathway that their identifiers have in BiGG, VMH, KEGG or MetaCyc, so a group may be only a fragment of its pathway.

1. D-Glucosamine 1-phosphate 1,6-phosphomutase, EC 5.4.2.10
   D-Glucosamine1-phosphate ⇌ D-Glucosamine phosphate  (cytosol)
   Genes: MDA3823099.1 or MDA3822558.1

2. D-glucosamine-6-phosphate aminohydrolase (ketol isomerizing), EC 3.5.99.6
   H2O + D-Glucosamine phosphate → NH3 + D-fructose-6-phosphate  (cytosol)
   Genes: MDA3823893.1

3. N-Acetyl-D-glucosamine 1-phosphate 1,6-phosphomutase, EC 5.4.2.3
   N-Acetyl-D-glucosamine 6-phosphate → N-Acetyl-D-glucosamine1-phosphate  (cytosol)

4. UTP:N-acetyl-alpha-D-glucosamine-1-phosphate uridylyltransferase, EC 2.7.7.23
   UTP + N-Acetyl-D-glucosamine1-phosphate → PPi + UDP-N-acetylglucosamine  (cytosol)

5. UDP-N-acetyl-D-glucosamine 2-epimerase, EC 3.2.1.183, 5.1.3.14
   UDP-N-acetylglucosamine + H2O → UDP + N-Acetyl-D-mannosamine  (cytosol)
   Genes: MDA3824006.1

6. UDP-N-acetyl-D-glucosamine 2-epimerase, EC 5.1.3.14
   UDP-N-acetylglucosamine ⇌ UDP-N-acetyl-D-mannosamine  (cytosol)
   Genes: MDA3824006.1

7. Phosphoenolpyruvate:UDP-N-acetyl-D-glucosamine 1-carboxyvinyl-transferase, EC 2.5.1.7
   UDP-N-acetylglucosamine + Phosphoenolpyruvate → UDP-N-acetylglucosamine enolpyruvate + Phosphate  (cytosol)
   Genes: MDA3821139.1

8. UDP-N-acetylmuramate:NADP+ oxidoreductase, EC 1.1.1.158, 1.3.1.98
   NADPH + H+ + UDP-N-acetylglucosamine enolpyruvate → UDP-MurNAc + NADP  (cytosol)

9. UDP-N-acetyl-D-glucosamine:NAD+ 6-oxidoreductase, EC 1.1.1.136
   H2O + 2 NAD + UDP-N-acetylglucosamine ⇌ UDP-N-acetyl-D-glucosaminouronate + 2 NADH + 3 H+  (cytosol)
   Genes: MDA3821080.1

Genes: MDA3824006.1, MDA3823893.1, MDA3821139.1, MDA3821080.1, MDA3823099.1, MDA3822558.1